Pathway: Biosynthesis of amino acids - Hymenobacter aerilatus
KEGG pathway haei01230
Organism: Hymenobacter aerilatus (Prokaryotes > Bacteria > Bacteroidota > Hymenobacter)
The steps and any description are KEGG's general ones. This genome's genes are matched to them by orthology.
Class: Pathway map

This map presents a modular architecture of the biosynthesis pathways of twenty amino acids, which may be viewed as consisting of the core part and its extensions. The core part is the KEGG module for conversion of three-carbon compounds from glyceraldehyde-3P to pyruvate, together with the pathways around serine and glycine. This KEGG module is the most conserved one in the KEGG MODULE database and is found in almost all the completely sequenced genomes. The extensions are the pathways containing the reaction modules RM001, RM033, RM032, and RM002 for biosynthesis of branched-chain amino acids (left) and basic amino acids (bottom), and the pathways for biosynthesis of histidine and aromatic amino acids (top right). It is interesting to note that the so-called essential amino acids that cannot be synthesized in human and other organisms generally appear in these extensions. Furthermore, the bottom extension of basic amino acids appears to be most divergent containing multiple pathways for lysine biosynthesis and multiple gene sets for arginine biosynthesis.

## Valine/isoleucine biosynthesis, pyruvate => valine / 2-oxobutanoate => isoleucine (module M00019, complete in this genome)
(1) Pyruvate => (S)-2-Acetolactate. (S)-2-Acetolactate + CO2 <=> 2 Pyruvate (R00226, EC 2.2.1.6). Catalysed by acetolactate synthase I/II/III large subunit: ilvB (MUN82_03065); acetolactate synthase I/III small subunit: ilvN (MUN82_03070).
(2) (S)-2-Acetolactate <=> 3-Hydroxy-3-methyl-2-oxobutanoic acid (R05071, EC 1.1.1.86). Catalysed by ketol-acid reductoisomerase: ilvC (MUN82_03075).
(3) 3-Hydroxy-3-methyl-2-oxobutanoic acid => (R)-2,3-Dihydroxy-3-methylbutanoate. (R)-2,3-Dihydroxy-3-methylbutanoate + NADP+ <=> 3-Hydroxy-3-methyl-2-oxobutanoic acid + NADPH + H+ (R04440, EC 1.1.1.86). Catalysed by ketol-acid reductoisomerase: ilvC.
* Alternative to steps 2-3: (S)-2-Acetolactate => (R)-2,3-Dihydroxy-3-methylbutanoate. (R)-2,3-Dihydroxy-3-methylbutanoate + NADP+ <=> (S)-2-Acetolactate + NADPH + H+ (R04439, EC 1.1.1.86). Catalysed by ketol-acid reductoisomerase: ilvC.
(4) (R)-2,3-Dihydroxy-3-methylbutanoate => 3-Methyl-2-oxobutanoic acid. (R)-2,3-Dihydroxy-3-methylbutanoate <=> 3-Methyl-2-oxobutanoic acid + H2O (R04441, EC 4.2.1.9). Catalysed by dihydroxy-acid dehydratase: ilvD (MUN82_03060).
(5) 3-Methyl-2-oxobutanoic acid <=> L-Valine. L-Valine + 2-Oxoglutarate <=> 3-Methyl-2-oxobutanoic acid + L-Glutamate (R01214, EC 2.6.1.42). Catalysed by branched-chain amino acid aminotransferase: MUN82_00985, MUN82_03055.
(6) New starting compound: 2-Oxobutanoate => (S)-2-Aceto-2-hydroxybutanoate. Pyruvate + 2-Oxobutanoate <=> (S)-2-Aceto-2-hydroxybutanoate + CO2 (R08648, EC 2.2.1.6). Catalysed by acetolactate synthase I/II/III large subunit: ilvB; acetolactate synthase I/III small subunit: ilvN.
(7) (S)-2-Aceto-2-hydroxybutanoate <=> (R)-3-Hydroxy-3-methyl-2-oxopentanoate (R05069, EC 1.1.1.86). Catalysed by ketol-acid reductoisomerase: ilvC.
(8) (R)-3-Hydroxy-3-methyl-2-oxopentanoate => (R)-2,3-Dihydroxy-3-methylpentanoate. (R)-2,3-Dihydroxy-3-methylpentanoate + NADP+ <=> (R)-3-Hydroxy-3-methyl-2-oxopentanoate + NADPH + H+ (R05068, EC 1.1.1.86). Catalysed by ketol-acid reductoisomerase: ilvC.
(9) (R)-2,3-Dihydroxy-3-methylpentanoate => (S)-3-Methyl-2-oxopentanoic acid. (R)-2,3-Dihydroxy-3-methylpentanoate <=> (S)-3-Methyl-2-oxopentanoic acid + H2O (R05070, EC 4.2.1.9). Catalysed by dihydroxy-acid dehydratase: ilvD.
(10) (S)-3-Methyl-2-oxopentanoic acid <=> L-Isoleucine. L-Isoleucine + 2-Oxoglutarate <=> (S)-3-Methyl-2-oxopentanoic acid + L-Glutamate (R02199, EC 2.6.1.42). Catalysed by branched-chain amino acid aminotransferase: MUN82_00985, MUN82_03055.

## Lysine biosynthesis, DAP aminotransferase pathway, aspartate => lysine (module M00527, complete in this genome)
(1) L-Aspartate => 4-Phospho-L-aspartate. ATP + L-Aspartate <=> ADP + 4-Phospho-L-aspartate (R00480, EC 2.7.2.4). Catalysed by aspartate kinase: MUN82_01995, MUN82_09260; bifunctional aspartokinase / homoserine dehydrogenase 1: thrA (MUN82_17415).
(2) 4-Phospho-L-aspartate => L-Aspartate 4-semialdehyde. L-Aspartate 4-semialdehyde + Orthophosphate + NADP+ <=> 4-Phospho-L-aspartate + NADPH + H+ (R02291, EC 1.2.1.11). Catalysed by aspartate-semialdehyde dehydrogenase: MUN82_20280.
(3) L-Aspartate 4-semialdehyde => (2S,4S)-4-Hydroxy-2,3,4,5-tetrahydrodipicolinate. L-Aspartate 4-semialdehyde + Pyruvate <=> (2S,4S)-4-Hydroxy-2,3,4,5-tetrahydrodipicolinate + H2O (R10147, EC 4.3.3.7). Catalysed by 4-hydroxy-tetrahydrodipicolinate synthase: dapA (MUN82_08270), MUN82_11495.
(4) (2S,4S)-4-Hydroxy-2,3,4,5-tetrahydrodipicolinate => 2,3,4,5-Tetrahydrodipicolinate. 2,3,4,5-Tetrahydrodipicolinate + NAD+ + H2O <=> (2S,4S)-4-Hydroxy-2,3,4,5-tetrahydrodipicolinate + NADH + H+ (R04198, EC 1.17.1.8). Catalysed by 4-hydroxy-tetrahydrodipicolinate reductase: dapB (MUN82_02210). Alternatively: 2,3,4,5-Tetrahydrodipicolinate + NADP+ + H2O <=> (2S,4S)-4-Hydroxy-2,3,4,5-tetrahydrodipicolinate + NADPH + H+ (R04199, EC 1.17.1.8). Catalysed by 4-hydroxy-tetrahydrodipicolinate reductase: dapB.
(5) 2,3,4,5-Tetrahydrodipicolinate => LL-2,6-Diaminoheptanedioate. LL-2,6-Diaminoheptanedioate + 2-Oxoglutarate <=> 2,3,4,5-Tetrahydrodipicolinate + L-Glutamate + H2O (R07613, EC 2.6.1.83). Catalysed by LL-diaminopimelate aminotransferase: MUN82_19235.
(6) LL-2,6-Diaminoheptanedioate <=> meso-2,6-Diaminoheptanedioate (R02735, EC 5.1.1.7). Catalysed by diaminopimelate epimerase: dapF (MUN82_21010).
(7) meso-2,6-Diaminoheptanedioate => L-Lysine. meso-2,6-Diaminoheptanedioate <=> L-Lysine + CO2 (R00451, EC 4.1.1.20). Catalysed by diaminopimelate decarboxylase: lysA (MUN82_12020).

## Histidine biosynthesis, PRPP => histidine (module M00026, complete in this genome)
(1) 5-Phospho-alpha-D-ribose 1-diphosphate => 1-(5-Phospho-D-ribosyl)-ATP. 1-(5-Phospho-D-ribosyl)-ATP + Diphosphate <=> ATP + 5-Phospho-alpha-D-ribose 1-diphosphate (R01071, EC 2.4.2.17). Catalysed by ATP phosphoribosyltransferase: hisG (MUN82_07355).
(2) 1-(5-Phospho-D-ribosyl)-ATP => Phosphoribosyl-AMP. 1-(5-Phospho-D-ribosyl)-ATP + H2O <=> Phosphoribosyl-AMP + Diphosphate (R04035, EC 3.6.1.31). Catalysed by phosphoribosyl-AMP cyclohydrolase / phosphoribosyl-ATP pyrophosphohydrolase: hisIE (MUN82_07310).
(3) Phosphoribosyl-AMP => 5-(5-Phospho-D-ribosylaminoformimino)-1-(5-phosphoribosyl)-imidazole-4-carboxamide. Phosphoribosyl-AMP + H2O <=> 5-(5-Phospho-D-ribosylaminoformimino)-1-(5-phosphoribosyl)-imidazole-4-carboxamide (R04037, EC 3.5.4.19). Catalysed by phosphoribosyl-AMP cyclohydrolase / phosphoribosyl-ATP pyrophosphohydrolase: hisIE.
(4) 5-(5-Phospho-D-ribosylaminoformimino)-1-(5-phosphoribosyl)-imidazole-4-carboxamide <=> N-(5'-Phospho-D-1'-ribulosylformimino)-5-amino-1-(5''-phospho-D-ribosyl)-4-imidazolecarboxamide (R04640, EC 5.3.1.16). Catalysed by phosphoribosylformimino-5-aminoimidazole carboxamide ribotide isomerase: hisA (MUN82_07325).
(5) N-(5'-Phospho-D-1'-ribulosylformimino)-5-amino-1-(5''-phospho-D-ribosyl)-4-imidazolecarboxamide => D-erythro-1-(Imidazol-4-yl)glycerol 3-phosphate. N-(5'-Phospho-D-1'-ribulosylformimino)-5-amino-1-(5''-phospho-D-ribosyl)-4-imidazolecarboxamide + L-Glutamine <=> D-erythro-1-(Imidazol-4-yl)glycerol 3-phosphate + 1-(5'-Phosphoribosyl)-5-amino-4-imidazolecarboxamide + L-Glutamate (R04558, EC 4.3.2.10). Catalysed by imidazole glycerol-phosphate synthase subunit HisF: hisF (MUN82_07320); imidazole glycerol-phosphate synthase subunit HisH: hisH (MUN82_07330).
(6) D-erythro-1-(Imidazol-4-yl)glycerol 3-phosphate => 3-(Imidazol-4-yl)-2-oxopropyl phosphate. D-erythro-1-(Imidazol-4-yl)glycerol 3-phosphate <=> 3-(Imidazol-4-yl)-2-oxopropyl phosphate + H2O (R03457, EC 4.2.1.19). Catalysed by imidazoleglycerol-phosphate dehydratase / histidinol-phosphatase: hisB (MUN82_07335).
(7) 3-(Imidazol-4-yl)-2-oxopropyl phosphate => L-Histidinol phosphate. L-Histidinol phosphate + 2-Oxoglutarate <=> 3-(Imidazol-4-yl)-2-oxopropyl phosphate + L-Glutamate (R03243, EC 2.6.1.9). Catalysed by histidinol-phosphate aminotransferase: hisC (MUN82_07345).
(8) L-Histidinol phosphate => L-Histidinol. L-Histidinol phosphate + H2O <=> L-Histidinol + Orthophosphate (R03013, EC 3.1.3.15). Catalysed by imidazoleglycerol-phosphate dehydratase / histidinol-phosphatase: hisB.
(9) L-Histidinol => L-Histidinal. L-Histidinol + NAD+ <=> L-Histidinal + NADH + H+ (R03012, EC 1.1.1.23). Catalysed by histidinol dehydrogenase: hisD (MUN82_07350).
(10) L-Histidinal => L-Histidine. L-Histidinal + H2O + NAD+ <=> L-Histidine + NADH + H+ (R01163, EC 1.1.1.23). Catalysed by histidinol dehydrogenase: hisD.

## Tryptophan biosynthesis, chorismate => tryptophan (module M00023, complete in this genome)
(1) Chorismate => Anthranilate. Chorismate + Ammonia <=> Anthranilate + Pyruvate + H2O (R00985, EC 4.1.3.27). Catalysed by anthranilate synthase component I: MUN82_11135; anthranilate synthase component II: MUN82_11130, MUN82_15700. Alternatively: Chorismate + L-Glutamine <=> Anthranilate + Pyruvate + L-Glutamate (R00986, EC 4.1.3.27). Catalysed by anthranilate synthase component I: MUN82_11135; anthranilate synthase component II: MUN82_11130, MUN82_15700.
(2) Anthranilate => N-(5-Phospho-D-ribosyl)anthranilate. N-(5-Phospho-D-ribosyl)anthranilate + Diphosphate <=> Anthranilate + 5-Phospho-alpha-D-ribose 1-diphosphate (R01073, EC 2.4.2.18). Catalysed by anthranilate phosphoribosyltransferase: trpD (MUN82_11125).
(3) N-(5-Phospho-D-ribosyl)anthranilate <=> 1-(2-Carboxyphenylamino)-1-deoxy-D-ribulose 5-phosphate (R03509, EC 5.3.1.24). Catalysed by phosphoribosylanthranilate isomerase: MUN82_07395, MUN82_11115, MUN82_17395.
(4) 1-(2-Carboxyphenylamino)-1-deoxy-D-ribulose 5-phosphate => Indoleglycerol phosphate. 1-(2-Carboxyphenylamino)-1-deoxy-D-ribulose 5-phosphate <=> Indoleglycerol phosphate + CO2 + H2O (R03508, EC 4.1.1.48). Catalysed by indole-3-glycerol phosphate synthase: trpC (MUN82_11120).
(5) Indoleglycerol phosphate => L-Tryptophan. L-Serine + Indoleglycerol phosphate <=> L-Tryptophan + D-Glyceraldehyde 3-phosphate + H2O (R02722, EC 4.2.1.20). Catalysed by tryptophan synthase alpha chain: trpA (MUN82_11105); tryptophan synthase beta chain: trpB (MUN82_11110).

## Glycolysis, core module involving three-carbon compounds (module M00002, complete in this genome)
(1) Glycerone phosphate <=> D-Glyceraldehyde 3-phosphate. D-Glyceraldehyde 3-phosphate <=> Glycerone phosphate (R01015, EC 5.3.1.1). Catalysed by triosephosphate isomerase (TIM): tpiA (MUN82_15335).
(2) D-Glyceraldehyde 3-phosphate <=> 3-Phospho-D-glyceroyl phosphate. D-Glyceraldehyde 3-phosphate + Orthophosphate + NAD+ <=> 3-Phospho-D-glyceroyl phosphate + NADH + H+ (R01061, EC 1.2.1.12). Catalysed by glyceraldehyde 3-phosphate dehydrogenase (phosphorylating): gap (MUN82_05190).
(3) 3-Phospho-D-glyceroyl phosphate <=> 3-Phospho-D-glycerate. ATP + 3-Phospho-D-glycerate <=> ADP + 3-Phospho-D-glyceroyl phosphate (R01512, EC 2.7.2.3). Catalysed by phosphoglycerate kinase: MUN82_12325.
(4) 3-Phospho-D-glycerate <=> 2-Phospho-D-glycerate. 2-Phospho-D-glycerate <=> 3-Phospho-D-glycerate (R01518, EC 5.4.2.11, 5.4.2.12). Catalysed by 2,3-bisphosphoglycerate-dependent phosphoglycerate mutase: MUN82_07475; 2,3-bisphosphoglycerate-independent phosphoglycerate mutase: gpmI (MUN82_17345).
(5) 2-Phospho-D-glycerate <=> Phosphoenolpyruvate. 2-Phospho-D-glycerate <=> Phosphoenolpyruvate + H2O (R00658, EC 4.2.1.11). Catalysed by enolase 1/2/3: eno (MUN82_20960).
(6) Phosphoenolpyruvate => Pyruvate. ATP + Pyruvate <=> ADP + Phosphoenolpyruvate (R00200, EC 2.7.1.40). Catalysed by pyruvate kinase: pyk (MUN82_13740).

## Threonine biosynthesis, aspartate => homoserine => threonine (module M00018, complete in this genome)
(1) L-Aspartate => 4-Phospho-L-aspartate. Reaction R00480 (MUN82_01995, MUN82_09260, thrA), as in step 1 of module M00527.
(2) 4-Phospho-L-aspartate => L-Aspartate 4-semialdehyde. Reaction R02291 (MUN82_20280), as in step 2 of module M00527.
(3) L-Aspartate 4-semialdehyde => L-Homoserine. L-Homoserine + NAD+ <=> L-Aspartate 4-semialdehyde + NADH + H+ (R01773, EC 1.1.1.3). Catalysed by homoserine dehydrogenase: MUN82_11065; bifunctional aspartokinase / homoserine dehydrogenase 1: thrA. Alternatively: L-Homoserine + NADP+ <=> L-Aspartate 4-semialdehyde + NADPH + H+ (R01775, EC 1.1.1.3). Catalysed by homoserine dehydrogenase: MUN82_11065; bifunctional aspartokinase / homoserine dehydrogenase 1: thrA.
(4) L-Homoserine => O-Phospho-L-homoserine. ATP + L-Homoserine <=> ADP + O-Phospho-L-homoserine (R01771, EC 2.7.1.39). Catalysed by homoserine kinase: MUN82_17410.
(5) O-Phospho-L-homoserine => L-Threonine. O-Phospho-L-homoserine + H2O <=> L-Threonine + Orthophosphate (R01466, EC 4.2.3.1). Catalysed by threonine synthase: MUN82_13940, thrC (MUN82_17405).

## Pentose phosphate pathway, non-oxidative phase, fructose-6P => ribose-5P (module M00007, complete in this genome)
(1) D-Fructose 6-phosphate + D-Glyceraldehyde 3-phosphate <=> D-Erythrose 4-phosphate + D-Xylulose 5-phosphate (R01067, EC 2.2.1.1). Catalysed by transketolase: MUN82_04740, MUN82_04755, tkt (MUN82_05065).
(2) D-Erythrose 4-phosphate + D-Fructose 6-phosphate <=> Sedoheptulose 7-phosphate + D-Glyceraldehyde 3-phosphate. Sedoheptulose 7-phosphate + D-Glyceraldehyde 3-phosphate <=> D-Erythrose 4-phosphate + D-Fructose 6-phosphate (R08575, EC 2.2.1.2). Catalysed by transaldolase / glucose-6-phosphate isomerase: MUN82_05060.
(3) Sedoheptulose 7-phosphate + D-Glyceraldehyde 3-phosphate <=> D-Ribose 5-phosphate + D-Xylulose 5-phosphate (R01641, EC 2.2.1.1). Catalysed by transketolase: MUN82_04740, MUN82_04755, tkt.
(4) D-Xylulose 5-phosphate <=> D-Ribulose 5-phosphate. D-Ribulose 5-phosphate <=> D-Xylulose 5-phosphate (R01529, EC 5.1.3.1). Catalysed by ribulose-phosphate 3-epimerase: rpe (MUN82_07370).
(5) D-Ribulose 5-phosphate <=> D-Ribose 5-phosphate. D-Ribose 5-phosphate <=> D-Ribulose 5-phosphate (R01056, EC 5.3.1.6). Catalysed by ribose 5-phosphate isomerase A: rpiA (MUN82_10440).

## Formaldehyde assimilation, ribulose monophosphate pathway (module M00345, complete in this genome)
(1) D-Ribulose 5-phosphate + Formaldehyde <=> D-arabino-Hex-3-ulose 6-phosphate (R05338, EC 4.1.2.43). Catalysed by 3-hexulose-6-phosphate synthase: MUN82_08095.
(2) D-arabino-Hex-3-ulose 6-phosphate <=> D-Fructose 6-phosphate (R05339, EC 5.3.1.27). Catalysed by 6-phospho-3-hexuloisomerase: hxlB (MUN82_08090).
(3) D-Fructose 6-phosphate <=> D-Fructose 1,6-bisphosphate. ATP + D-Fructose 6-phosphate <=> ADP + D-Fructose 1,6-bisphosphate (R00756, EC 2.7.1.11). Catalysed by 6-phosphofructokinase 1: pfkA (MUN82_04670).
(4) D-Fructose 1,6-bisphosphate <=> D-Glyceraldehyde 3-phosphate. D-Fructose 1,6-bisphosphate <=> Glycerone phosphate + D-Glyceraldehyde 3-phosphate (R01068, EC 4.1.2.13). Catalysed by fructose-bisphosphate aldolase, class II: fbaA (MUN82_05690).

## Citrate cycle, first carbon oxidation, oxaloacetate => 2-oxoglutarate (module M00010, complete in this genome)
(1) Oxaloacetate + Acetyl-CoA => Citrate. Citrate + CoA <=> Acetyl-CoA + H2O + Oxaloacetate (R00351, EC 2.3.3.1). Catalysed by citrate synthase: MUN82_08030.
(2) Citrate => Isocitrate. Citrate <=> cis-Aconitate + H2O (R01325, EC 4.2.1.3). Catalysed by aconitate hydratase: MUN82_12550. Then: Isocitrate <=> cis-Aconitate + H2O (R01900, EC 4.2.1.3). Catalysed by aconitate hydratase: MUN82_12550. Alternatively: Citrate <=> Isocitrate (R01324, EC 4.2.1.3). Catalysed by aconitate hydratase: MUN82_12550.
(3) Isocitrate => 2-Oxoglutarate. Isocitrate + NADP+ <=> Oxalosuccinate + NADPH + H+ (R01899, EC 1.1.1.42). Catalysed by isocitrate dehydrogenase: icd (MUN82_14310). Then: Oxalosuccinate <=> 2-Oxoglutarate + CO2 (R00268, EC 1.1.1.42). Catalysed by isocitrate dehydrogenase: icd. Alternatively: Isocitrate + NADP+ <=> 2-Oxoglutarate + CO2 + NADPH + H+ (R00267, EC 1.1.1.42). Catalysed by isocitrate dehydrogenase: icd. Alternatively: Isocitrate + NAD+ <=> 2-Oxoglutarate + CO2 + NADH + H+ (R00709, EC 1.1.1.41). Catalysed by isocitrate dehydrogenase (NAD+): MUN82_17800.

## Proline biosynthesis, glutamate => proline (module M00015, complete in this genome)
(1) L-Glutamate => L-Glutamyl 5-phosphate. ATP + L-Glutamate <=> ADP + L-Glutamyl 5-phosphate (R00239, EC 2.7.2.11). Catalysed by glutamate 5-kinase: proB (MUN82_13960).
(2) L-Glutamyl 5-phosphate => L-Glutamate 5-semialdehyde. L-Glutamate 5-semialdehyde + Orthophosphate + NADP+ <=> L-Glutamyl 5-phosphate + NADPH + H+ (R03313, EC 1.2.1.41). Catalysed by glutamate-5-semialdehyde dehydrogenase: MUN82_13970.
(3) L-Glutamate 5-semialdehyde => (S)-1-Pyrroline-5-carboxylate. L-Glutamate 5-semialdehyde <=> (S)-1-Pyrroline-5-carboxylate + H2O (R03314). Non-enzymatic.
(4) (S)-1-Pyrroline-5-carboxylate => L-Proline. L-Proline + NADP+ <=> (S)-1-Pyrroline-5-carboxylate + NADPH + H+ (R01251, EC 1.5.1.2). Catalysed by pyrroline-5-carboxylate reductase: proC (MUN82_04805).

## Cysteine biosynthesis, serine => cysteine (module M00021, complete in this genome)
(1) L-Serine => O-Acetyl-L-serine. L-Serine + Acetyl-CoA <=> O-Acetyl-L-serine + CoA (R00586, EC 2.3.1.30). Catalysed by serine O-acetyltransferase: MUN82_13585.
(2) O-Acetyl-L-serine + Hydrogen sulfide => L-Cysteine. O-Acetyl-L-serine + Hydrogen sulfide <=> L-Cysteine + Acetate (R00897, EC 2.5.1.47). Catalysed by cysteine synthase: MUN82_13220, cysK (MUN82_13580).

## Lysine biosynthesis, succinyl-DAP pathway, aspartate => lysine (module M00016, partly present)
(1) L-Aspartate => 4-Phospho-L-aspartate. Reaction R00480 (MUN82_01995, MUN82_09260, thrA), as in step 1 of module M00527.
(2) 4-Phospho-L-aspartate => L-Aspartate 4-semialdehyde. Reaction R02291 (MUN82_20280), as in step 2 of module M00527.
(3) L-Aspartate 4-semialdehyde => (2S,4S)-4-Hydroxy-2,3,4,5-tetrahydrodipicolinate. Reaction R10147 (dapA, MUN82_11495), as in step 3 of module M00527.
(4) (2S,4S)-4-Hydroxy-2,3,4,5-tetrahydrodipicolinate => 2,3,4,5-Tetrahydrodipicolinate. Reaction R04198 (dapB), as in step 4 of module M00527. Alternatively: Reaction R04199 (dapB), as in step 4 of module M00527.
(5) 2,3,4,5-Tetrahydrodipicolinate => N-Succinyl-2-L-amino-6-oxoheptanedioate. Succinyl-CoA + 2,3,4,5-Tetrahydrodipicolinate + H2O <=> CoA + N-Succinyl-2-L-amino-6-oxoheptanedioate (R04365, EC 2.3.1.117). Catalysed by 2,3,4,5-tetrahydropyridine-2,6-dicarboxylate N-succinyltransferase: MUN82_07960.
(6) N-Succinyl-2-L-amino-6-oxoheptanedioate => N-Succinyl-LL-2,6-diaminoheptanedioate. N-Succinyl-LL-2,6-diaminoheptanedioate + 2-Oxoglutarate <=> N-Succinyl-2-L-amino-6-oxoheptanedioate + L-Glutamate (R04475, EC 2.6.1.17). Catalysed by acetylornithine/N-succinyldiaminopimelate aminotransferase: MUN82_04680, MUN82_19600.
(7) N-Succinyl-LL-2,6-diaminoheptanedioate => LL-2,6-Diaminoheptanedioate. Reaction R02734. No gene is listed for this step.
(8) LL-2,6-Diaminoheptanedioate => meso-2,6-Diaminoheptanedioate. Reaction R02735 (dapF), as in step 6 of module M00527.
(9) meso-2,6-Diaminoheptanedioate => L-Lysine. Reaction R00451 (lysA), as in step 7 of module M00527.

## Methionine biosynthesis, aspartate => homoserine => methionine (module M00017, partly present)
(1) L-Aspartate => 4-Phospho-L-aspartate. Reaction R00480 (MUN82_01995, MUN82_09260, thrA), as in step 1 of module M00527.
(2) 4-Phospho-L-aspartate => L-Aspartate 4-semialdehyde. Reaction R02291 (MUN82_20280), as in step 2 of module M00527.
(3) L-Aspartate 4-semialdehyde => L-Homoserine. Reaction R01773 (MUN82_11065, thrA), as in step 3 of module M00018. Alternatively: Reaction R01775 (MUN82_11065, thrA), as in step 3 of module M00018.
(4) L-Homoserine => O-Succinyl-L-homoserine. Succinyl-CoA + L-Homoserine <=> CoA + O-Succinyl-L-homoserine (R01777, EC 2.3.1.46). Catalysed by homoserine O-acetyltransferase/O-succinyltransferase: metX (MUN82_20230).
(5) O-Succinyl-L-homoserine => L-Cystathionine. Reaction R03260. No gene is listed for this step.
(6) From the product of step 3: L-Homoserine => O-Phospho-L-homoserine. Reaction R01771 (MUN82_17410), as in step 4 of module M00018.
(7) O-Phospho-L-homoserine => L-Cystathionine. Reaction R13363. No gene is listed for this step.
(8) L-Cystathionine => L-Homocysteine. L-Cystathionine + H2O <=> L-Homocysteine + Ammonia + Pyruvate (R01286, EC 4.4.1.13). Catalysed by cysteine-S-conjugate beta-lyase: MUN82_00270.
(9) L-Homocysteine => L-Methionine. 5-Methyltetrahydrofolate + L-Homocysteine <=> Tetrahydrofolate + L-Methionine (R00946, EC 2.1.1.13). Catalysed by 5-methyltetrahydrofolate--homocysteine methyltransferase: metH (MUN82_16650). Alternatively: 5-Methyltetrahydropteroyltri-L-glutamate + L-Homocysteine <=> Tetrahydropteroyltri-L-glutamate + L-Methionine (R04405, EC 2.1.1.14). Catalysed by 5-methyltetrahydropteroyltriglutamate--homocysteine methyltransferase: metE (MUN82_01730).

## Shikimate pathway, phosphoenolpyruvate + erythrose-4P => chorismate (module M00022, partly present)
(1) Phosphoenolpyruvate + D-Erythrose 4-phosphate => 2-Dehydro-3-deoxy-D-arabino-heptonate 7-phosphate. Phosphoenolpyruvate + D-Erythrose 4-phosphate + H2O <=> 2-Dehydro-3-deoxy-D-arabino-heptonate 7-phosphate + Orthophosphate (R01826, EC 2.5.1.54). Catalysed by 3-deoxy-7-phosphoheptulonate synthase: aroF (MUN82_11100).
(2) 2-Dehydro-3-deoxy-D-arabino-heptonate 7-phosphate => 3-Dehydroquinate. 2-Dehydro-3-deoxy-D-arabino-heptonate 7-phosphate <=> 3-Dehydroquinate + Orthophosphate (R03083, EC 4.2.3.4). Catalysed by 3-dehydroquinate synthase: aroB (MUN82_01545).
(3) 3-Dehydroquinate => 3-Dehydroshikimate. 3-Dehydroquinate <=> 3-Dehydroshikimate + H2O (R03084, EC 4.2.1.10). Catalysed by 3-dehydroquinate dehydratase II: aroQ (MUN82_09140).
(4) 3-Dehydroshikimate => Shikimate. Reaction R02413. No gene is listed for this step.
(5) Shikimate => Shikimate 3-phosphate. ATP + Shikimate <=> ADP + Shikimate 3-phosphate (R02412, EC 2.7.1.71). Catalysed by shikimate kinase: MUN82_18825.
(6) Shikimate 3-phosphate => 5-O-(1-Carboxyvinyl)-3-phosphoshikimate. Phosphoenolpyruvate + Shikimate 3-phosphate <=> Orthophosphate + 5-O-(1-Carboxyvinyl)-3-phosphoshikimate (R03460, EC 2.5.1.19). Catalysed by 3-phosphoshikimate 1-carboxyvinyltransferase: MUN82_01550.
(7) 5-O-(1-Carboxyvinyl)-3-phosphoshikimate => Chorismate. 5-O-(1-Carboxyvinyl)-3-phosphoshikimate <=> Chorismate + Orthophosphate (R01714, EC 4.2.3.5). Catalysed by chorismate synthase: aroC (MUN82_21445).

## Arginine biosynthesis, glutamate => acetylcitrulline => arginine (module M00845, partly present)
(1) L-Glutamate => N-Acetyl-L-glutamate. Reaction R00259. No gene is listed for this step.
(2) N-Acetyl-L-glutamate => N-Acetyl-L-glutamate 5-phosphate. ATP + N-Acetyl-L-glutamate <=> ADP + N-Acetyl-L-glutamate 5-phosphate (R02649, EC 2.7.2.8). Catalysed by acetylglutamate kinase: argB (MUN82_19620).
(3) N-Acetyl-L-glutamate 5-phosphate => N-Acetyl-L-glutamate 5-semialdehyde. N-Acetyl-L-glutamate 5-semialdehyde + Orthophosphate + NADP+ <=> N-Acetyl-L-glutamate 5-phosphate + NADPH + H+ (R03443, EC 1.2.1.38). Catalysed by N-acetyl-gamma-glutamyl-phosphate reductase: argC (MUN82_19605).
(4) N-Acetyl-L-glutamate 5-semialdehyde => N-Acetylornithine. N-Acetylornithine + 2-Oxoglutarate <=> N-Acetyl-L-glutamate 5-semialdehyde + L-Glutamate (R02283, EC 2.6.1.11). Catalysed by acetylornithine/N-succinyldiaminopimelate aminotransferase: MUN82_04680, MUN82_19600.
(5) N-Acetylornithine + Carbamoyl phosphate => N-Acetyl-L-citrulline. Reaction R07245. No gene is listed for this step.
(6) N-Acetyl-L-citrulline => L-Citrulline. N-Acetyl-L-citrulline + H2O <=> Acetate + L-Citrulline (R09107, EC 3.5.1.16). Catalysed by acetylornithine deacetylase: MUN82_19625.
(7) L-Citrulline + L-Aspartate => N-(L-Arginino)succinate. ATP + L-Citrulline + L-Aspartate <=> AMP + Diphosphate + N-(L-Arginino)succinate (R01954, EC 6.3.4.5). Catalysed by argininosuccinate synthase: argG (MUN82_19610).
(8) N-(L-Arginino)succinate => L-Arginine + Fumarate. N-(L-Arginino)succinate <=> Fumarate + L-Arginine (R01086, EC 4.3.2.1). Catalysed by argininosuccinate lyase: argH (MUN82_19630).

## Phenylalanine biosynthesis, chorismate => phenylpyruvate => phenylalanine (module M00024, partly present)
(1) Chorismate <=> Prephenate (R01715, EC 5.4.99.5). Catalysed by chorismate mutase: MUN82_19245.
(2) Prephenate => Phenylpyruvate. Prephenate <=> Phenylpyruvate + H2O + CO2 (R01373, EC 4.2.1.51). Catalysed by prephenate dehydratase: MUN82_19230.
(3) Phenylpyruvate => L-Phenylalanine. L-Phenylalanine + 2-Oxoglutarate <=> Phenylpyruvate + L-Glutamate (R00694, EC 2.6.1.1, 2.6.1.9). Catalysed by aspartate aminotransferase: MUN82_02005, MUN82_08535, MUN82_11715, MUN82_14385; histidinol-phosphate aminotransferase: hisC.

## Tyrosine biosynthesis, chorismate => HPP => tyrosine (module M00025, partly present)
(1) Chorismate => Prephenate. Reaction R01715 (MUN82_19245), as in step 1 of module M00024.
(2) Prephenate => 3-(4-Hydroxyphenyl)pyruvate. Prephenate + NAD+ <=> 3-(4-Hydroxyphenyl)pyruvate + CO2 + NADH + H+ (R01728, EC 1.3.1.12). Catalysed by prephenate dehydrogenase: MUN82_19240.
(3) 3-(4-Hydroxyphenyl)pyruvate => L-Tyrosine. L-Tyrosine + 2-Oxoglutarate <=> 3-(4-Hydroxyphenyl)pyruvate + L-Glutamate (R00734, EC 2.6.1.1, 2.6.1.9). Catalysed by aspartate aminotransferase: MUN82_02005, MUN82_08535, MUN82_11715, MUN82_14385; histidinol-phosphate aminotransferase: hisC.

## Isoleucine biosynthesis, pyruvate => 2-oxobutanoate (module M00535, partly present)
(1) Pyruvate => (R)-2-Methylmalate. Reaction R07399. No gene is listed for this step.
(2) (R)-2-Methylmalate => 2-Methylmaleate. (R)-2-Methylmalate <=> 2-Methylmaleate + H2O (R03896, EC 4.2.1.35). Catalysed by 3-isopropylmalate/(R)-2-methylmalate dehydratase large subunit: leuC (MUN82_03315); 3-isopropylmalate/(R)-2-methylmalate dehydratase small subunit: leuD (MUN82_03320).
(3) 2-Methylmaleate => D-erythro-3-Methylmalate. 2-Methylmaleate + H2O <=> D-erythro-3-Methylmalate (R03898, EC 4.2.1.35). Catalysed by 3-isopropylmalate/(R)-2-methylmalate dehydratase large subunit: leuC; 3-isopropylmalate/(R)-2-methylmalate dehydratase small subunit: leuD.
(4) D-erythro-3-Methylmalate => 2-Oxobutanoate. 2-Oxobutanoate + CO2 + NADH + H+ <=> D-erythro-3-Methylmalate + NAD+ (R00994, EC 1.1.1.85). Catalysed by 3-isopropylmalate dehydrogenase: leuB (MUN82_03325).

## Serine biosynthesis, glycerate-3P => serine (module M00020, partly present)
(1) 3-Phospho-D-glycerate <=> 3-Phosphonooxypyruvate. 3-Phospho-D-glycerate + NAD+ <=> 3-Phosphonooxypyruvate + NADH + H+ (R01513, EC 1.1.1.95). Catalysed by D-3-phosphoglycerate dehydrogenase / 2-oxoglutarate reductase: serA (MUN82_02310), MUN82_09575.
(2) 3-Phosphonooxypyruvate <=> O-Phospho-L-serine. O-Phospho-L-serine + 2-Oxoglutarate <=> 3-Phosphonooxypyruvate + L-Glutamate (R04173, EC 2.6.1.52). Catalysed by phosphoserine aminotransferase: MUN82_09145.
(3) O-Phospho-L-serine => L-Serine. Reaction R00582. No gene is listed for this step.

## Further reactions
* L-Threonine => 2-Oxobutanoate. L-Threonine <=> 2-Oxobutanoate + Ammonia (R00996, EC 4.3.1.19). Catalysed by threonine dehydratase: ilvA (MUN82_03085).
* L-Methionine => S-Adenosyl-L-methionine. Orthophosphate + Diphosphate + S-Adenosyl-L-methionine <=> ATP + L-Methionine + H2O (R00177, EC 2.5.1.6). Catalysed by S-adenosylmethionine synthetase: metK (MUN82_20370).
* L-Cystathionine => L-Cysteine. L-Cystathionine + H2O <=> L-Cysteine + Ammonia + 2-Oxobutanoate (R01001, EC 4.4.1.1). Catalysed by cystathionine gamma-lyase / homocysteine desulfhydrase: MUN82_11060.
* N-Acetylornithine => L-Ornithine. N-Acetylornithine + H2O <=> Acetate + L-Ornithine (R00669, EC 3.5.1.16). Catalysed by acetylornithine deacetylase: MUN82_19625.
* L-Arginine => L-Ornithine + Urea. L-Arginine + H2O <=> L-Ornithine + Urea (R00551, EC 3.5.3.1). Catalysed by arginase: MUN82_02875.
* L-Arogenate => L-Phenylalanine. L-Arogenate <=> L-Phenylalanine + H2O + CO2 (R00691, EC 4.2.1.51). Catalysed by prephenate dehydratase: MUN82_19230.
* D-Ribose 5-phosphate => 5-Phospho-alpha-D-ribose 1-diphosphate. ATP + D-Ribose 5-phosphate <=> AMP + 5-Phospho-alpha-D-ribose 1-diphosphate (R01049, EC 2.7.6.1). Catalysed by ribose-phosphate pyrophosphokinase: MUN82_13835.
* Pyruvate => Oxaloacetate. ATP + Pyruvate + HCO3- <=> ADP + Orthophosphate + Oxaloacetate (R00344, EC 6.4.1.1). Catalysed by pyruvate carboxylase: MUN82_11055.
* 3-Methyl-2-oxobutanoic acid => alpha-Isopropylmalate. alpha-Isopropylmalate + CoA <=> Acetyl-CoA + 3-Methyl-2-oxobutanoic acid + H2O (R01213, EC 2.3.3.13). Catalysed by 2-isopropylmalate synthase: MUN82_03310.
* alpha-Isopropylmalate => (2R,3S)-3-Isopropylmalate. (2R,3S)-3-Isopropylmalate <=> alpha-Isopropylmalate (R10170, EC 4.2.1.33). Catalysed by 3-isopropylmalate/(R)-2-methylmalate dehydratase large subunit: leuC; 3-isopropylmalate/(R)-2-methylmalate dehydratase small subunit: leuD.
* (2R,3S)-3-Isopropylmalate => 4-Methyl-2-oxopentanoate. (2R,3S)-3-Isopropylmalate + NAD+ <=> 4-Methyl-2-oxopentanoate + CO2 + NADH + H+ (R10052, EC 1.1.1.85). Catalysed by 3-isopropylmalate dehydrogenase: leuB.
* L-Aspartate <=> Oxaloacetate. L-Aspartate + 2-Oxoglutarate <=> Oxaloacetate + L-Glutamate (R00355, EC 2.6.1.1). Catalysed by aspartate aminotransferase: MUN82_02005, MUN82_08535, MUN82_11715, MUN82_14385.
* L-Aspartate => L-Asparagine. ATP + L-Aspartate + L-Glutamine + H2O <=> AMP + Diphosphate + L-Asparagine + L-Glutamate (R00578, EC 6.3.5.4). Catalysed by asparagine synthase (glutamine-hydrolysing): asnB (MUN82_13545).
* L-Glutamate => L-Glutamine. ATP + L-Glutamate + Ammonia <=> ADP + Orthophosphate + L-Glutamine (R00253, EC 6.3.1.2). Catalysed by glutamine synthetase: MUN82_06315.
* L-Glutamine => L-Glutamate. 2 L-Glutamate + NADP+ <=> L-Glutamine + 2-Oxoglutarate + NADPH + H+ (R00114, EC 1.4.1.13). Catalysed by glutamate synthase (NADPH) large chain: gltB (MUN82_10145); glutamate synthase (NADPH) small chain: MUN82_10150.
* L-Threonine <=> Glycine. L-Threonine <=> Glycine + Acetaldehyde (R00751, EC 4.1.2.48). Catalysed by threonine aldolase: MUN82_03450.
* Glycine <=> L-Serine. 5,10-Methylenetetrahydrofolate + Glycine + H2O <=> Tetrahydrofolate + L-Serine (R00945, EC 2.1.2.1). Catalysed by glycine hydroxymethyltransferase: MUN82_17170.
* L-Serine => Pyruvate. L-Serine <=> Pyruvate + Ammonia (R00220, EC 4.3.1.17, 4.3.1.19). Catalysed by L-serine dehydratase: sdaAB (MUN82_07130), sdaAA (MUN82_15915); threonine dehydratase: ilvA.
* (S)-1-Pyrroline-5-carboxylate => L-Proline. L-Proline + NAD+ <=> (S)-1-Pyrroline-5-carboxylate + NADH + H+ (R01248, EC 1.5.1.2). Catalysed by pyrroline-5-carboxylate reductase: proC.
* O-Phospho-L-serine => L-Cysteine. O-Phospho-L-serine + Hydrogen sulfide <=> L-Cysteine + Orthophosphate (R07274, EC 2.5.1.47). Catalysed by cysteine synthase: MUN82_13220, cysK.
* L-Phenylalanine => L-Tyrosine. Tetrahydrobiopterin + L-Phenylalanine + Oxygen <=> Dihydrobiopterin + L-Tyrosine + H2O (R01795, EC 1.14.16.1). Catalysed by phenylalanine-4-hydroxylase: MUN82_11095.
* L-Histidinol => L-Histidine. L-Histidinol + 2 NAD+ + H2O <=> L-Histidine + 2 NADH + 2 H+ (R01158, EC 1.1.1.23). Catalysed by histidinol dehydrogenase: hisD.
* L-Leucine <=> 4-Methyl-2-oxopentanoate. L-Leucine + 2-Oxoglutarate <=> 4-Methyl-2-oxopentanoate + L-Glutamate (R01090, EC 2.6.1.42). Catalysed by branched-chain amino acid aminotransferase: MUN82_00985, MUN82_03055.

## Modules complete in this genome
* Lysine biosynthesis, DAP aminotransferase pathway, aspartate => lysine (M00527)
* Valine/isoleucine biosynthesis, pyruvate => valine / 2-oxobutanoate => isoleucine (M00019)
* Cysteine biosynthesis, serine => cysteine (M00021)
* Tryptophan biosynthesis, chorismate => tryptophan (M00023)
* Histidine biosynthesis, PRPP => histidine (M00026)
* Formaldehyde assimilation, ribulose monophosphate pathway (M00345)
* Citrate cycle, first carbon oxidation, oxaloacetate => 2-oxoglutarate (M00010)
* Glycolysis, core module involving three-carbon compounds (M00002)
* PRPP biosynthesis, ribose-5P => PRPP (M00005)
* Pentose phosphate pathway, non-oxidative phase, fructose-6P => ribose-5P (M00007)
* Proline biosynthesis, glutamate => proline (M00015)
* Threonine biosynthesis, aspartate => homoserine => threonine (M00018)
* Isoleucine biosynthesis, threonine => 2-oxobutanoate => isoleucine (M00570)
* Pentose phosphate pathway, archaea, fructose-6P => ribose-5P (M00580)
* Leucine biosynthesis, 2-oxoisovalerate => 2-oxoisocaproate (M00432)
